Others in Klebsiella pneumoniae subsp pneumoniae DSM 30104
Subsystem of AGORA2 Klebsiella pneumoniae subsp pneumoniae DSM 30104, a genome-scale metabolic model of Klebsiella pneumoniae subsp pneumoniae DSM 30104, version 2.01. It holds 5 reactions and 10 genes.
Reactions are grouped by the subsystem they have in other AGORA2 strains.

- 2,3-Dihydroxybenzoate + ATP + H+ → (2,3-Dihydroxybenzoyl)adenylate + Diphosphate in the cytoplasm. 2,3-dihydroxybenzoate adenylate synthase (EC 2.7.7.58), encoded by UUU_RS10370.
- Malonate + H+ → Acetate + CO2 in the cytoplasm. Malonate decarboxylase (EC 4.1.1.89), encoded by UUU_RS07935 and unknown gene and WP_002888347.1 and UUU_RS0118620 and UUU_RS0118615 and unknown gene and UUU_RS0118610.
- NADP+ + Protein dithiol ⇌ H+ + NADPH + Protein disulfide in the cytoplasm. NADPH protein-disulfide oxidoreductase, encoded by UUU_RS12855.
- ATP + Dephospho-CoA + H+ ⇌ Adenine + 2-(5-triphosphoribosyl)-3-dephospho-CoA in the cytoplasm. triphosphoribosyl-dephospho-CoA synthase, encoded by UUU_RS0121945 or WP_002913827.1.
- H2O + Peptide-L-methionine + Oxidized thioredoxin ⇌ Peptide-L-methionine (R)-S-oxide + Reduced thioredoxin in the cytoplasm. Peptide-methionine thioredoxin-disulfide S-oxidoreductase, encoded by UUU_RS0117875.